# Metabolic pathways - Mycobacterium dioxanotrophicus (part 6 of 9)
KEGG pathway mdx01100
Organism: Mycobacterium dioxanotrophicus (Prokaryotes > Bacteria > Actinomycetota > Mycobacterium)
Projected from a reference pathway through KEGG orthologs, so not all of it need apply to this organism.

Further reactions
* Pyridoxine phosphate <=> Pyridoxal phosphate. Pyridoxine phosphate + Oxygen <=> Hydrogen peroxide + Pyridoxal phosphate (R00278, EC 1.4.3.5). Catalysed by pyridoxamine 5'-phosphate oxidase: BTO20_29685.
* L-4-Hydroxyphenylglycine + L-Arginine + L-Serine <=> Nocardicin G. 5 ATP + 3 L-4-Hydroxyphenylglycine + L-Arginine + L-Serine + H2O <=> 5 AMP + 5 Diphosphate + Nocardicin G + L-4-Hydroxyphenylglycyl-L-arginine (R10880). Catalysed by MbtH protein: BTO20_12375.
* 2-Dehydro-3-deoxy-D-gluconate <=> 2-Dehydro-3-deoxy-6-phospho-D-gluconate. ATP + 2-Dehydro-3-deoxy-D-gluconate <=> ADP + 2-Dehydro-3-deoxy-6-phospho-D-gluconate (R01541, EC 2.7.1.45). Catalysed by 2-dehydro-3-deoxygluconokinase: BTO20_14495, BTO20_30240.
* 5-Aminopentanal <=> 5-Aminopentanoate. 5-Aminopentanal + NAD+ + H2O <=> 5-Aminopentanoate + NADH + H+ (R12215, EC 1.2.1.19). Catalysed by aminobutyraldehyde dehydrogenase: BTO20_19395.
* Thiamin monophosphate <=> Thiamine. Thiamin monophosphate + H2O <=> Thiamine + Orthophosphate (R02135, EC 3.1.3.100). Catalysed by ribosome biogenesis GTPase / thiamine phosphate phosphatase: BTO20_25810.
* L-Tryptophan <=> Tryptamine. L-Tryptophan <=> Tryptamine + CO2 (R00685, EC 4.1.1.105, 4.1.1.28). Catalysed by aromatic-L-amino-acid/L-tryptophan decarboxylase: BTO20_16255.
* 2-trans,6-trans-Farnesal <=> Farnesoic acid. 2-trans,6-trans-Farnesal + NAD+ + H2O <=> Farnesoic acid + NADH + H+ (R08146, EC 1.2.1.3). Catalysed by aldehyde dehydrogenase (NAD+): BTO20_10710, BTO20_10765, BTO20_22835, BTO20_24130, BTO20_30810, BTO20_32230, BTO20_34820.
* Maleic acid <=> Fumarate (R01087, EC 5.2.1.1). Catalysed by maleate isomerase: BTO20_28215.
* L-Threonine <=> 2-Oxobutanoate. L-Threonine <=> 2-Oxobutanoate + Ammonia (R00996, EC 4.3.1.19). Catalysed by threonine dehydratase: BTO20_18020.
* L-Cystathionine <=> L-Cysteine. L-Cystathionine + H2O <=> L-Cysteine + Ammonia + 2-Oxobutanoate (R01001, EC 4.4.1.1). Catalysed by cystathionine gamma-lyase: BTO20_23375.
* L-Tyrosine <=> Tyramine. L-Tyrosine <=> Tyramine + CO2 (R00736, EC 4.1.1.28). Catalysed by aromatic-L-amino-acid/L-tryptophan decarboxylase: BTO20_16255.
* Propanoyl-CoA <=> Propenoyl-CoA. Propanoyl-CoA + Oxygen <=> Propenoyl-CoA + Hydrogen peroxide (R12356, EC 1.3.3.6). Catalysed by acyl-CoA oxidase: BTO20_12545.
* 3-Oxopropanoate <=> Acetyl-CoA. 3-Oxopropanoate + CoA + NAD+ <=> Acetyl-CoA + CO2 + NADH + H+ (R00705, EC 1.2.1.18, 1.2.1.27). Catalysed by malonate-semialdehyde dehydrogenase (acetylating) / methylmalonate-semialdehyde dehydrogenase: BTO20_07830, BTO20_23110, BTO20_28100.
* 3-Oxopropanoate <=> Acetyl-CoA. 3-Oxopropanoate + CoA + NADP+ <=> Acetyl-CoA + CO2 + NADPH + H+ (R00706, EC 1.2.1.18). Catalysed by malonate-semialdehyde dehydrogenase (acetylating) / methylmalonate-semialdehyde dehydrogenase: BTO20_07830, BTO20_23110, BTO20_28100.
* 2-Hydroxycyclohexane-1-carbonyl-CoA <=> 2-Oxocyclohexane-1-carbonyl-CoA. 2-Hydroxycyclohexane-1-carbonyl-CoA + NAD+ <=> 2-Oxocyclohexane-1-carbonyl-CoA + NADH + H+ (R05582, EC 1.1.1.-). Catalysed by 2-hydroxycyclohexanecarboxyl-CoA dehydrogenase: BTO20_01370, BTO20_10760, BTO20_37240, BTO20_38180.
* Acetoacetate <=> (R)-3-Hydroxybutanoate. (R)-3-Hydroxybutanoate + NAD+ <=> Acetoacetate + NADH + H+ (R01361, EC 1.1.1.30). Catalysed by 3-hydroxybutyrate dehydrogenase: BTO20_04480.
* 3-Aminopropanal <=> beta-Alanine. 3-Aminopropanal + NAD+ + H2O <=> beta-Alanine + NADH + H+ (R00904, EC 1.2.1.3). Catalysed by aldehyde dehydrogenase (NAD+): BTO20_10710, BTO20_10765, BTO20_22835, BTO20_24130, BTO20_30810, BTO20_32230, BTO20_34820.
* L-Aspartate <=> (2S)-2-Nitrobutanedioate. L-Aspartate + 3 NADPH + 3 H+ + 3 Oxygen <=> (2S)-2-Nitrobutanedioate + 3 NADP+ + 4 H2O (R12907, EC 1.14.13.248). Catalysed by L-aspartate N-monooxygenase (nitrosuccinate-forming): BTO20_27380.
* (2S)-2-Nitrobutanedioate <=> Nitrite. (2S)-2-Nitrobutanedioate <=> Fumarate + Nitrite (R12947, EC 4.3.99.5). Catalysed by nitrosuccinate lyase: BTO20_27375.
* 8-Amino-7-(carboxyamino)nonanoate <=> Dethiobiotin. 8-Amino-7-(carboxyamino)nonanoate + ATP <=> Dethiobiotin + ADP + Orthophosphate (R12934, EC 6.3.3.3). Catalysed by dethiobiotin synthetase: BTO20_17970.
* UDP-2-acetamido-3-amino-2,3-dideoxy-alpha-D-glucuronate <=> UDP-2,3-diacetamido-2,3-dideoxy-alpha-D-glucuronate. Acetyl-CoA + UDP-2-acetamido-3-amino-2,3-dideoxy-alpha-D-glucuronate <=> CoA + UDP-2,3-diacetamido-2,3-dideoxy-alpha-D-glucuronate (R10100, EC 2.3.1.201). Catalysed by UDP-2-acetamido-3-amino-2,3-dideoxy-glucuronate N-acetyltransferase: BTO20_31305.
* 1D-myo-Inositol 3-phosphate <=> myo-Inositol. 1D-myo-Inositol 3-phosphate + H2O <=> myo-Inositol + Orthophosphate (R01187, EC 3.1.3.25). Catalysed by myo-inositol-1(or 4)-monophosphatase: BTO20_17875, BTO20_21335.
* gamma-Glutamyl-gamma-aminobutyraldehyde <=> 4-(L-gamma-Glutamylamino)butanoate. gamma-Glutamyl-gamma-aminobutyraldehyde + NAD+ + H2O <=> 4-(L-gamma-Glutamylamino)butanoate + NADH + H+ (R07417, EC 1.2.1.99). Catalysed by 4-(gamma-glutamylamino)butanal dehydrogenase: BTO20_01220.
* gamma-Glutamyl-gamma-aminobutyraldehyde <=> 4-(L-gamma-Glutamylamino)butanoate. gamma-Glutamyl-gamma-aminobutyraldehyde + NADP+ + H2O <=> 4-(L-gamma-Glutamylamino)butanoate + NADPH + H+ (R07418, EC 1.2.1.99). Catalysed by 4-(gamma-glutamylamino)butanal dehydrogenase: BTO20_01220.
* 5-Hydroxy-L-tryptophan <=> Serotonin. 5-Hydroxy-L-tryptophan <=> Serotonin + CO2 (R02701, EC 4.1.1.28). Catalysed by aromatic-L-amino-acid/L-tryptophan decarboxylase: BTO20_16255.
* sn-Glycerol 3-phosphate <=> 1-Acyl-sn-glycerol 3-phosphate. sn-Glycerol 3-phosphate + Acyl-CoA <=> 1-Acyl-sn-glycerol 3-phosphate + CoA (R00851, EC 2.3.1.15). Catalysed by glycerol-3-phosphate O-acyltransferase: BTO20_11610.
* 1-Acyl-sn-glycerol 3-phosphate <=> Phosphatidate. Phosphatidate + CoA <=> 1-Acyl-sn-glycerol 3-phosphate + Acyl-CoA (R02241, EC 2.3.1.51). Catalysed by 1-acyl-sn-glycerol-3-phosphate acyltransferase: BTO20_13520.
* 1,2-Diacyl-sn-glycerol <=> Triacylglycerol. Triacylglycerol + CoA <=> 1,2-Diacyl-sn-glycerol + Acyl-CoA (R02251, EC 2.3.1.20). Catalysed by wax synthase / diacylglycerol O-acyltransferase: BTO20_02805, BTO20_04630, BTO20_11600, BTO20_13265, BTO20_21800, BTO20_21835, BTO20_25855, BTO20_34940; diacylglycerol O-acyltransferase / trehalose O-mycolyltransferase / mycolyltransferase Ag85: BTO20_01545, BTO20_02255, BTO20_04145, BTO20_15240, BTO20_15990, BTO20_24845.
* 2,5-Dioxopentanoate <=> 2-Oxoglutarate. 2,5-Dioxopentanoate + NADP+ + H2O <=> 2-Oxoglutarate + NADPH + H+ (R00264, EC 1.2.1.26, 1.2.1.3). Catalysed by aldehyde dehydrogenase (NAD+): BTO20_10710, BTO20_10765, BTO20_22835, BTO20_24130, BTO20_30810, BTO20_32230, BTO20_34820; 2,5-dioxopentanoate dehydrogenase: BTO20_21535.
* Sedoheptulose 7-phosphate <=> D-glycero-alpha-D-manno-Heptose 7-phosphate (R09769, EC 5.3.1.28). Catalysed by D-sedoheptulose 7-phosphate isomerase: BTO20_22100, BTO20_26435.
* Prephenate <=> 3-(4-Hydroxyphenyl)pyruvate. Prephenate + NAD+ <=> 3-(4-Hydroxyphenyl)pyruvate + CO2 + NADH + H+ (R01728, EC 1.3.1.12). Catalysed by prephenate dehydrogenase: BTO20_02720.
* 1-Acylglycerol <=> Glycerol. 1-Acylglycerol + H2O <=> Glycerol + Fatty acid (R01351, EC 3.1.1.23). Catalysed by acylglycerol lipase: BTO20_35330.
* Benzyl alcohol <=> Benzaldehyde. Benzyl alcohol + NAD+ <=> Benzaldehyde + NADH + H+ (R01763, EC 1.1.1.90). Catalysed by aryl-alcohol dehydrogenase: BTO20_25065.
* L-Arogenate <=> L-Phenylalanine. L-Arogenate <=> L-Phenylalanine + H2O + CO2 (R00691, EC 4.2.1.51, 4.2.1.91). Catalysed by cyclohexadienyl dehydratase: BTO20_16995; prephenate dehydratase: BTO20_02150.
* L-Glutamate 5-semialdehyde <=> L-Glutamate. L-Glutamate 5-semialdehyde + NADP+ + H2O <=> L-Glutamate + NADPH + H+ (R13148, EC 1.2.1.88). Catalysed by 1-pyrroline-5-carboxylate dehydrogenase: BTO20_08955.
* O-Acetyl-L-serine + Hydrogen sulfide <=> L-Cysteine. O-Acetyl-L-serine + Hydrogen sulfide <=> L-Cysteine + Acetate (R00897, EC 2.5.1.47). Catalysed by cysteine synthase: BTO20_03595.
* Methane <=> Methanol. Methane + Hydroquinone + Oxygen <=> Methanol + Quinone + H2O (R09518, EC 1.14.18.3). Catalysed by methane monooxygenase subunit A: BTO20_38255; methane/ammonia monooxygenase subunit B: BTO20_38260; methane/ammonia monooxygenase subunit C: BTO20_38250.
* UDP-N-acetyl-D-mannosamine <=> UDP-N-acetyl-D-mannosaminouronate. UDP-N-acetyl-D-mannosamine + 2 NAD+ + H2O <=> UDP-N-acetyl-D-mannosaminouronate + 2 NADH + 2 H+ (R03317, EC 1.1.1.336). Catalysed by UDP-N-acetyl-D-mannosaminuronic acid dehydrogenase: BTO20_31320.
* UDP-alpha-D-galactose <=> UDP-alpha-D-galactofuranose (R00505, EC 5.4.99.9). Catalysed by UDP-galactopyranose mutase: BTO20_02230.
* Hexadecanoic acid <=> Palmitoyl-CoA. ATP + Hexadecanoic acid + CoA <=> AMP + Palmitoyl-CoA + Diphosphate (R01280, EC 6.2.1.3). Catalysed by long-chain-fatty-acid---CoA ligase: BTO20_02300, BTO20_10300, BTO20_13495, BTO20_28295, BTO20_33525, BTO20_34115.
* Ubiquinone + NADH + H+ => Ubiquinol + NAD+. Ubiquinone + NADH + H+ + 4 H+ <=> Ubiquinol + NAD+ + 4 H+ (R11945, EC 7.1.1.2). Catalysed by NADH-quinone oxidoreductase subunit A: BTO20_24920; NADH-quinone oxidoreductase subunit B: BTO20_24925; NADH-quinone oxidoreductase subunit C: BTO20_24930; NADH-quinone oxidoreductase subunit D: BTO20_24935; NADH-quinone oxidoreductase subunit E: BTO20_24940; NADH-quinone oxidoreductase subunit F: BTO20_24945; NADH-quinone oxidoreductase subunit G: BTO20_24950; NADH-quinone oxidoreductase subunit H: BTO20_24955; NADH-quinone oxidoreductase subunit I: BTO20_24960; NADH-quinone oxidoreductase subunit J: BTO20_24965; NADH-quinone oxidoreductase subunit K: BTO20_24970; NADH-quinone oxidoreductase subunit L: BTO20_24975; NADH-quinone oxidoreductase subunit M: BTO20_24980; NADH-quinone oxidoreductase subunit N: BTO20_24985.
* D-Ribose 5-phosphate <=> 5-Phospho-alpha-D-ribose 1-diphosphate. ATP + D-Ribose 5-phosphate <=> AMP + 5-Phospho-alpha-D-ribose 1-diphosphate (R01049, EC 2.7.6.1). Catalysed by ribose-phosphate pyrophosphokinase: BTO20_07625.
* D-Ribose 5-phosphate + D-Glyceraldehyde 3-phosphate + L-Glutamine <=> Pyridoxal phosphate. D-Ribose 5-phosphate + D-Glyceraldehyde 3-phosphate + L-Glutamine <=> Pyridoxal phosphate + L-Glutamate + 3 H2O + Orthophosphate (R10089, EC 4.3.3.6). Catalysed by pyridoxal 5'-phosphate synthase pdxS subunit: BTO20_19325, BTO20_34555; pyridoxal 5'-phosphate synthase pdxT subunit: BTO20_19315.
* 2-Oxoadipate <=> Glutaryl-CoA. 2-Oxoadipate + CoA + NAD+ <=> Glutaryl-CoA + CO2 + NADH + H+ (R01933, EC 1.2.1.-). Catalysed by dihydrolipoyl dehydrogenase: BTO20_04860, BTO20_21765, BTO20_29355, BTO20_32585; 2-oxoglutarate dehydrogenase E2 component (dihydrolipoamide succinyltransferase): BTO20_33490.
* 3-Dehydroshikimate <=> 3,4-Dihydroxybenzoate. 3-Dehydroshikimate <=> 3,4-Dihydroxybenzoate + H2O (R01627, EC 4.2.1.118). Catalysed by 3-dehydroshikimate dehydratase: BTO20_25535.
* Malonyl-[acyl-carrier protein] + Hexadecanoyl-[acp] <=> 3-Oxostearoyl-[acp]. Hexadecanoyl-[acp] + Malonyl-[acyl-carrier protein] <=> 3-Oxostearoyl-[acp] + Acyl-carrier protein + CO2 (R07762, EC 2.3.1.-). Catalysed by fatty acid synthase, bacteria type: BTO20_10955.
* 3-Oxostearoyl-[acp] <=> (3R)-3-Hydroxyoctadecanoyl-[acyl-carrier protein]. 3-Oxostearoyl-[acp] + NADPH + H+ <=> (3R)-3-Hydroxyoctadecanoyl-[acyl-carrier protein] + NADP+ (R07763, EC 1.1.1.100, 2.3.1.-). Catalysed by 3-oxoacyl-[acyl-carrier protein] reductase: BTO20_04550, BTO20_06330, BTO20_10440, BTO20_10510, BTO20_12940, BTO20_21530, BTO20_21680, BTO20_24185, BTO20_24255, BTO20_33635, BTO20_34600, BTO20_35055; fatty acid synthase, bacteria type: BTO20_10955.
* (3R)-3-Hydroxyoctadecanoyl-[acyl-carrier protein] <=> (2E)-Octadecenoyl-[acp]. (3R)-3-Hydroxyoctadecanoyl-[acyl-carrier protein] <=> (2E)-Octadecenoyl-[acp] + H2O (R07764, EC 2.3.1.-). Catalysed by fatty acid synthase, bacteria type: BTO20_10955.
* (2E)-Octadecenoyl-[acp] <=> Octadecanoyl-[acyl-carrier protein]. (2E)-Octadecenoyl-[acp] + NADH + H+ <=> Octadecanoyl-[acyl-carrier protein] + NAD+ (R07765, EC 2.3.1.-). Catalysed by fatty acid synthase, bacteria type: BTO20_10955.
* Retinol <=> Retinal. Retinol + NAD+ <=> Retinal + NADH + H+ (R02124, EC 1.1.1.1). Catalysed by S-(hydroxymethyl)glutathione dehydrogenase / alcohol dehydrogenase: BTO20_30845, BTO20_35350; alcohol dehydrogenase, propanol-preferring: BTO20_12475, BTO20_15635.
* CoA <=> Acyl-carrier protein. CoA + Apo-[acyl-carrier protein] <=> Adenosine 3',5'-bisphosphate + Acyl-carrier protein (R01625, EC 2.7.8.7). Catalysed by holo-[acyl-carrier protein] synthase: BTO20_10960.
* Pantetheine 4'-phosphate <=> Dephospho-CoA. Dephospho-CoA + H2O <=> Pantetheine 4'-phosphate + AMP (R03036, EC 3.6.1.9). Catalysed by nucleoside triphosphate diphosphatase: BTO20_07655.
* Hexadecanoyl-[acp] <=> Hexadecenoyl-[acyl-carrier protein]. Hexadecanoyl-[acp] + 2 Reduced ferredoxin + Oxygen + 2 H+ <=> Hexadecenoyl-[acyl-carrier protein] + 2 Oxidized ferredoxin + 2 H2O (R08161, EC 1.14.19.2). Catalysed by acyl-[acyl-carrier protein] desaturase: BTO20_05190, BTO20_17070, BTO20_30445; acyl-[acyl-carrier protein] desaturase: BTO20_08255.
* Hexadecanoyl-[acp] <=> Palmitoyl-CoA. Hexadecanoyl-[acp] + CoA <=> Palmitoyl-CoA + Acyl-carrier protein (R10700, EC 2.3.1.-). Catalysed by fatty acid synthase, bacteria type: BTO20_10955.
* Acetoacetyl-CoA <=> Acetoacetate. Succinyl-CoA + Acetoacetate <=> Succinate + Acetoacetyl-CoA (R00410, EC 2.8.3.5). Catalysed by 3-oxoacid CoA-transferase subunit A: BTO20_25755; 3-oxoacid CoA-transferase subunit B: BTO20_25750.
* Acetoacetyl-CoA <=> Acetoacetate. ATP + Acetoacetate + CoA <=> AMP + Diphosphate + Acetoacetyl-CoA (R01357, EC 6.2.1.16). Catalysed by acetoacetyl-CoA synthetase: BTO20_04485.
* Acetoacetyl-CoA <=> (S)-3-Hydroxybutanoyl-CoA. (S)-3-Hydroxybutanoyl-CoA + NADP+ <=> Acetoacetyl-CoA + NADPH + H+ (R01976, EC 1.1.1.157). Catalysed by 3-hydroxybutyryl-CoA dehydrogenase: BTO20_04890, BTO20_27225.
* (S)-3-Hydroxybutanoyl-CoA <=> (R)-3-Hydroxybutanoyl-CoA (R03276, EC 5.1.2.3). Catalysed by 3-hydroxyacyl-CoA dehydrogenase / enoyl-CoA hydratase / 3-hydroxybutyryl-CoA epimerase: BTO20_30100.
* (R)-3-Hydroxybutanoyl-CoA <=> Poly-beta-hydroxybutyrate. n (R)-3-Hydroxybutanoyl-CoA <=> Poly-beta-hydroxybutyrate + n CoA (R04254, EC 2.3.1.304). Catalysed by poly[(R)-3-hydroxyalkanoate] polymerase subunit PhaC: BTO20_16615, BTO20_21555, BTO20_28300; poly[(R)-3-hydroxyalkanoate] polymerase subunit PhaE: BTO20_16620, BTO20_21550.
* 3-Oxopropanoate <=> beta-Alanine. beta-Alanine + 2-Oxoglutarate <=> 3-Oxopropanoate + L-Glutamate (R00908, EC 2.6.1.19, 2.6.1.55). Catalysed by 4-aminobutyrate aminotransferase: BTO20_34680; 4-aminobutyrate aminotransferase / (S)-3-amino-2-methylpropionate transaminase / 5-aminovalerate transaminase: BTO20_08925, BTO20_19255, BTO20_33290; taurine---2-oxoglutarate transaminase: BTO20_23105.
* Propanoyl-CoA <=> Propanoyl phosphate. Propanoyl-CoA + Orthophosphate <=> Propanoyl phosphate + CoA (R00921, EC 2.3.1.8). Catalysed by phosphate acetyltransferase: BTO20_32065.
* Propanoyl-CoA <=> (S)-Methylmalonyl-CoA. (S)-Methylmalonyl-CoA <=> Propanoyl-CoA + CO2 (R00923, EC 4.1.1.-). Catalysed by methylmalonyl-CoA decarboxylase: BTO20_29015.
* Propanoyl-CoA <=> 2-Methylacetoacetyl-CoA. Propanoyl-CoA + Acetyl-CoA <=> CoA + 2-Methylacetoacetyl-CoA (R00927, EC 2.3.1.16). Catalysed by acetyl-CoA acyltransferase: BTO20_08050, BTO20_08545, BTO20_10520, BTO20_18985.
* Propanoyl-CoA <=> Enzyme N6-(S-propyldihydrolipoyl)lysine. Propanoyl-CoA + Enzyme N6-(dihydrolipoyl)lysine <=> CoA + Enzyme N6-(S-propyldihydrolipoyl)lysine (R10998, EC 2.3.1.168). Catalysed by 2-oxoisovalerate dehydrogenase E2 component (dihydrolipoyl transacylase): BTO20_11105.
* 2-Chloro-3-oxoadipate <=> 2,5-Dichloro-4-oxohex-2-enedioate. 2,5-Dichloro-4-oxohex-2-enedioate + 2 NADH + 2 H+ <=> 2-Chloro-3-oxoadipate + Hydrochloric acid + 2 NAD+ (R06848, EC 1.3.1.32). Catalysed by maleylacetate reductase: BTO20_24035.
* 2,5-Dichloro-4-oxohex-2-enedioate <=> 2,5-Dichloro-carboxymethylenebut-2-en-4-olide. 2,5-Dichloro-carboxymethylenebut-2-en-4-olide + H2O <=> 2,5-Dichloro-4-oxohex-2-enedioate (R06835, EC 3.1.1.45). Catalysed by carboxymethylenebutenolidase: BTO20_16095, BTO20_22310, BTO20_23135, BTO20_37475.
* Fumarate <=> L-Aspartate. L-Aspartate <=> Fumarate + Ammonia (R00490, EC 4.3.1.1). Catalysed by aspartate ammonia-lyase: aspA (BTO20_01305), aspA (BTO20_06205), aspA (BTO20_27725).
* L-Glutamate <=> L-Glutamine. L-Glutamine + H2O <=> L-Glutamate + Ammonia (R00256, EC 3.5.1.2, 6.3.5.5). Catalysed by carbamoyl-phosphate synthase large subunit: carB; carbamoyl-phosphate synthase small subunit: BTO20_18765; phosphoribosylformylglycinamidine synthase subunit PurQ / glutaminase: BTO20_30665.
* L-Glutamate <=> D-Glutamate (R00260, EC 5.1.1.3). Catalysed by glutamate racemase: BTO20_07965, BTO20_10035.
* 2-Oxoglutarate <=> L-Glutamate. 2 L-Glutamate + NADP+ <=> L-Glutamine + 2-Oxoglutarate + NADPH + H+ (R00114, EC 1.4.1.13). Catalysed by glutamate synthase (NADPH) large chain: BTO20_01965, BTO20_17775; glutamate synthase (NADPH) small chain: gltD.
* L-Glutamate <=> (S)-1-Pyrroline-5-carboxylate. (S)-1-Pyrroline-5-carboxylate + NAD+ + 2 H2O <=> L-Glutamate + NADH + H+ (R00707, EC 1.2.1.88). Catalysed by 1-pyrroline-5-carboxylate dehydrogenase: BTO20_08955.
* 2-Oxoglutarate <=> L-Glutamate. L-Glutamate + NAD+ + H2O <=> 2-Oxoglutarate + Ammonia + NADH + H+ (R00243, EC 1.4.1.2, 1.4.1.3). Catalysed by glutamate dehydrogenase (NAD(P)+): BTO20_02745, BTO20_32725, BTO20_33285; glutamate dehydrogenase: BTO20_11630.
* Glyoxylate <=> 2-Hydroxy-3-oxopropanoate. 2 Glyoxylate <=> 2-Hydroxy-3-oxopropanoate + CO2 (R00013, EC 4.1.1.47). Catalysed by tartronate-semialdehyde synthase: BTO20_17375, BTO20_37175.
* (4R)-4-Hydroxy-2-oxoglutarate <=> L-erythro-4-Hydroxyglutamate. L-erythro-4-Hydroxyglutamate + 2-Oxoglutarate <=> (4R)-4-Hydroxy-2-oxoglutarate + L-Glutamate (R05052, EC 2.6.1.1). Catalysed by aspartate aminotransferase: BTO20_00360.
* L-erythro-4-Hydroxyglutamate <=> L-1-Pyrroline-3-hydroxy-5-carboxylate. L-1-Pyrroline-3-hydroxy-5-carboxylate + NAD+ + 2 H2O <=> L-erythro-4-Hydroxyglutamate + NADH + H+ (R04444, EC 1.2.1.88). Catalysed by 1-pyrroline-5-carboxylate dehydrogenase: BTO20_08955.
* L-erythro-4-Hydroxyglutamate <=> L-1-Pyrroline-3-hydroxy-5-carboxylate. L-1-Pyrroline-3-hydroxy-5-carboxylate + NADP+ + 2 H2O <=> L-erythro-4-Hydroxyglutamate + NADPH + H+ (R04445, EC 1.2.1.88). Catalysed by 1-pyrroline-5-carboxylate dehydrogenase: BTO20_08955.
* L-erythro-4-Hydroxyglutamate <=> L-4-Hydroxyglutamate semialdehyde. L-erythro-4-Hydroxyglutamate + NADH + H+ <=> L-4-Hydroxyglutamate semialdehyde + NAD+ + H2O (R05051, EC 1.2.1.88). Catalysed by 1-pyrroline-5-carboxylate dehydrogenase: BTO20_08955.
* Glyoxylate <=> Glycolate. Glycolate + Acceptor <=> Glyoxylate + Reduced acceptor (R00476, EC 1.1.99.14). Catalysed by glycolate dehydrogenase FAD-linked subunit: BTO20_09315, BTO20_34905, BTO20_36475; glycolate dehydrogenase FAD-binding subunit: BTO20_36470; glycolate dehydrogenase iron-sulfur subunit: BTO20_36465.
* Pyridoxine <=> Pyridoxine phosphate. ATP + Pyridoxine <=> ADP + Pyridoxine phosphate (R01909, EC 2.7.1.35). Catalysed by pyridoxine kinase: BTO20_17295.
* Hydroxypyruvate <=> 2-Hydroxy-3-oxopropanoate (R01394, EC 5.3.1.22). Catalysed by hydroxypyruvate isomerase: BTO20_11825, BTO20_17385, BTO20_37165.
* Glycine <=> L-Threonine. L-Threonine <=> Glycine + Acetaldehyde (R00751, EC 4.1.2.48). Catalysed by threonine aldolase: BTO20_16530.
* (S)-Lactate <=> Acetate. (S)-Lactate + Oxygen <=> Acetate + CO2 + H2O (R00319, EC 1.13.12.4). Catalysed by lactate 2-monooxygenase: BTO20_22945.
* Acetate <=> Acetyl adenylate. ATP + Acetate <=> Diphosphate + Acetyl adenylate (R00316, EC 6.2.1.1). Catalysed by acetyl-CoA synthetase: BTO20_03680, BTO20_28265, BTO20_29550.
* Acetyl adenylate <=> Acetyl-CoA. Acetyl adenylate + CoA <=> AMP + Acetyl-CoA (R00236, EC 6.2.1.1). Catalysed by acetyl-CoA synthetase: BTO20_03680, BTO20_28265, BTO20_29550.
* Acetaldehyde <=> Acetate. Acetaldehyde + NAD+ + H2O <=> Acetate + NADH + H+ (R00710, EC 1.2.1.3). Catalysed by aldehyde dehydrogenase (NAD+): BTO20_10710, BTO20_10765, BTO20_22835, BTO20_24130, BTO20_30810, BTO20_32230, BTO20_34820.
* Acetaldehyde <=> Acetate. Acetaldehyde + NADP+ + H2O <=> Acetate + NADPH + H+ (R00711, EC 1.2.1.-). Catalysed by aldehyde dehydrogenase: BTO20_04825, BTO20_27860.
* (R)-Lactate <=> Methylglyoxal. (R)-Lactate <=> Methylglyoxal + H2O (R09796, EC 4.2.1.130). Catalysed by D-lactate dehydratase / protein deglycase: BTO20_05165.
* Acetyl phosphate <=> Acetate. Acetyl phosphate + H2O <=> Acetate + Orthophosphate (R00317, EC 3.6.1.7). Catalysed by acylphosphatase: BTO20_23240.
* Pyruvate <=> L-Cysteine. L-Cysteine + H2O <=> Hydrogen sulfide + Pyruvate + Ammonia (R00782, EC 4.4.1.1). Catalysed by cystathionine gamma-lyase: BTO20_23375.
* L-Cystine <=> Thiocysteine. L-Cystine + H2O <=> Pyruvate + Ammonia + Thiocysteine (R02408, EC 4.4.1.1). Catalysed by cystathionine gamma-lyase: BTO20_23375.
* L-Cysteate <=> 3-Sulfopyruvate. L-Cysteate + 2-Oxoglutarate <=> 3-Sulfopyruvate + L-Glutamate (R02433, EC 2.6.1.1). Catalysed by aspartate aminotransferase: BTO20_00360.
* D-Alanine <=> D-Alanyl-D-alanine. ATP + 2 D-Alanine <=> ADP + Orthophosphate + D-Alanyl-D-alanine (R01150, EC 6.3.2.4). Catalysed by D-alanine-D-alanine ligase: BTO20_23370.
* Pyruvate <=> Mercaptopyruvate. Mercaptopyruvate + Thioredoxin <=> Hydrogen sulfide + Pyruvate + Thioredoxin disulfide (R03105, EC 2.8.1.2). Catalysed by thiosulfate/3-mercaptopyruvate sulfurtransferase: BTO20_17715, BTO20_26180, BTO20_30525.
* Pyruvate <=> Acetate. Pyruvate + Ubiquinone + H2O <=> Acetate + Ubiquinol + CO2 (R03145, EC 1.2.5.1). Catalysed by pyruvate dehydrogenase (quinone): BTO20_17045, BTO20_23990, BTO20_26380.
* 3-Sulfinylpyruvate <=> 3-Sulfino-L-alanine. 3-Sulfino-L-alanine + 2-Oxoglutarate <=> 3-Sulfinylpyruvate + L-Glutamate (R02619, EC 2.6.1.1). Catalysed by aspartate aminotransferase: BTO20_00360.
* L-Cysteine + [Enzyme]-cysteine <=> [Enzyme]-S-sulfanylcysteine. [Enzyme]-cysteine + L-Cysteine <=> [Enzyme]-S-sulfanylcysteine + L-Alanine (R07460, EC 2.8.1.7). Catalysed by cysteine desulfurase: BTO20_23670.
* 3-Sulfino-L-alanine <=> Hypotaurine. 3-Sulfino-L-alanine <=> Hypotaurine + CO2 (R02466, EC 4.1.1.15). Catalysed by glutamate decarboxylase: BTO20_27595.
* Taurine <=> L-Cysteate. L-Cysteate <=> Taurine + CO2 (R01682, EC 4.1.1.15). Catalysed by glutamate decarboxylase: BTO20_27595.
* Taurine <=> Sulfoacetaldehyde. Taurine + 2-Oxoglutarate <=> Sulfoacetaldehyde + L-Glutamate (R01684, EC 2.6.1.55). Catalysed by taurine---2-oxoglutarate transaminase: BTO20_23105.
* Mercaptopyruvate <=> L-Cysteine. L-Cysteine + 2-Oxoglutarate <=> Mercaptopyruvate + Glutamate (R00896, EC 2.6.1.1). Catalysed by aspartate aminotransferase: BTO20_00360.
* Phosphoenolpyruvate <=> Enolpyruvoyl-2-diphospho-5'-guanosine. Phosphoenolpyruvate + GTP <=> Enolpyruvoyl-2-diphospho-5'-guanosine + Diphosphate (R12646, EC 2.7.7.105). Catalysed by 2-phospho-L-lactate/phosphoenolpyruvate guanylyltransferase: BTO20_23385.
* Enolpyruvoyl-2-diphospho-5'-guanosine <=> Dehydro coenzyme F420-0. Enolpyruvoyl-2-diphospho-5'-guanosine + 7,8-Didemethyl-8-hydroxy-5-deazariboflavin <=> GMP + Dehydro coenzyme F420-0 (R12648, EC 2.7.8.28). Catalysed by LPPG:FO 2-phospho-L-lactate transferase: BTO20_26030.
* Dehydro coenzyme F420-0 <=> Coenzyme F420-0. Coenzyme F420-0 + FMN <=> Dehydro coenzyme F420-0 + Reduced FMN (R12720, EC 1.3.8.17). Catalysed by dehydro coenzyme F420 reductase / coenzyme F420-0:L-glutamate ligase / coenzyme F420-1:gamma-L-glutamate ligase: BTO20_26035.
* Oxaloacetate <=> L-Aspartate. L-Aspartate + H2O + Oxygen <=> Oxaloacetate + Ammonia + Hydrogen peroxide (R00357, EC 1.4.3.16). Catalysed by L-aspartate oxidase: BTO20_17920.
* Glyoxylate <=> Glycolate. Glycolate + NAD+ <=> Glyoxylate + NADH + H+ (R00717, EC 1.1.1.26). Catalysed by glyoxylate reductase: BTO20_28710.
* 2-Oxoglutarate <=> Succinyl-CoA. 2-Oxoglutarate + CoA + NAD+ <=> Succinyl-CoA + CO2 + NADH + H+ (R08549, EC 1.2.1.105). Catalysed by dihydrolipoyl dehydrogenase: BTO20_04860, BTO20_21765, BTO20_29355, BTO20_32585; 2-oxoglutarate dehydrogenase E2 component (dihydrolipoamide succinyltransferase): BTO20_33490; multifunctional 2-oxoglutarate metabolism enzyme: BTO20_09245.
* D-Glutamate <=> D-Glutamine. D-Glutamine + H2O <=> D-Glutamate + Ammonia (R01579, EC 3.5.1.2). Catalysed by phosphoribosylformylglycinamidine synthase subunit PurQ / glutaminase: BTO20_30665.
* (3S)-Citramalyl-CoA <=> (S)-2-Methylmalate. Succinyl-CoA + (S)-2-Methylmalate <=> Succinate + (3S)-Citramalyl-CoA (R03154, EC 2.8.3.22). Catalysed by itaconate CoA-transferase: BTO20_10515.
* Lanosterol <=> 4,4-Dimethyl-5alpha-cholesta-8,14,24-trien-3beta-ol. Lanosterol + 6 Reduced ferredoxin + 6 H+ + 3 Oxygen <=> 4,4-Dimethyl-5alpha-cholesta-8,14,24-trien-3beta-ol + Formate + 6 Oxidized ferredoxin + 4 H2O (R12323, EC 1.14.15.36). Catalysed by sterol 14alpha-demethylase: BTO20_30830.
* Succinate semialdehyde <=> 2,4-Dihydroxyhept-2-enedioate. Succinate semialdehyde + Pyruvate <=> 2,4-Dihydroxyhept-2-enedioate (R01647, EC 4.1.2.52). Catalysed by 4-hydroxy-2-oxoheptanedioate aldolase: BTO20_21690, BTO20_22775.
* 2-Hydroxy-2,4-pentadienoate <=> 2-Hydroxy-6-oxonona-2,4-diene-1,9-dioate. 2-Hydroxy-2,4-pentadienoate + Succinate <=> 2-Hydroxy-6-oxonona-2,4-diene-1,9-dioate + H2O (R02603, EC 3.7.1.14). Catalysed by 2-hydroxy-6-oxonona-2,4-dienedioate hydrolase: BTO20_10350, BTO20_10645.
* 2-Methylpropanoyl-CoA <=> 2-Methylprop-2-enoyl-CoA. 2-Methylpropanoyl-CoA + Acceptor <=> 2-Methylprop-2-enoyl-CoA + Reduced acceptor (R02661, EC 1.3.8.5, 1.3.8.7). Catalysed by acyl-CoA dehydrogenase: BTO20_05170, BTO20_07320, BTO20_10505, BTO20_10525, BTO20_10570, BTO20_12185, BTO20_24835, BTO20_24890, BTO20_25350, BTO20_29120, BTO20_29130, BTO20_33560, BTO20_35610, BTO20_35680; short-chain 2-methylacyl-CoA dehydrogenase: BTO20_11080.
* 2-Methylprop-2-enoyl-CoA <=> (S)-3-Hydroxyisobutyryl-CoA. 2-Methylprop-2-enoyl-CoA + H2O <=> (S)-3-Hydroxyisobutyryl-CoA (R04224, EC 4.2.1.17). Catalysed by enoyl-CoA hydratase: BTO20_08110, BTO20_11110, BTO20_18375, BTO20_23770; 3-hydroxyacyl-CoA dehydrogenase / enoyl-CoA hydratase / 3-hydroxybutyryl-CoA epimerase: BTO20_30100.
* (S)-3-Hydroxyisobutyrate <=> (S)-Methylmalonate semialdehyde. (S)-3-Hydroxyisobutyrate + NAD+ <=> (S)-Methylmalonate semialdehyde + NADH + H+ (R05066, EC 1.1.1.31). Catalysed by 3-hydroxyisobutyrate dehydrogenase: BTO20_28110.
* (S)-Methylmalonate semialdehyde <=> Propanoyl-CoA. (S)-Methylmalonate semialdehyde + CoA + NAD+ <=> Propanoyl-CoA + CO2 + NADH + H+ (R00935, EC 1.2.1.27). Catalysed by malonate-semialdehyde dehydrogenase (acetylating) / methylmalonate-semialdehyde dehydrogenase: BTO20_07830, BTO20_23110, BTO20_28100.
* (S)-Methylmalonate semialdehyde <=> Methylmalonate. (S)-Methylmalonate semialdehyde + NAD+ + H2O <=> Methylmalonate + NADH + H+ (R03869, EC 1.2.1.3). Catalysed by aldehyde dehydrogenase (NAD+): BTO20_10710, BTO20_10765, BTO20_22835, BTO20_24130, BTO20_30810, BTO20_32230, BTO20_34820.
* (S)-Methylmalonate semialdehyde <=> L-3-Aminoisobutanoate. L-3-Aminoisobutanoate + 2-Oxoglutarate <=> (S)-Methylmalonate semialdehyde + L-Glutamate (R04188, EC 2.6.1.22). Catalysed by 4-aminobutyrate aminotransferase / (S)-3-amino-2-methylpropionate transaminase / 5-aminovalerate transaminase: BTO20_08925, BTO20_19255, BTO20_33290.
* 2-Methylpropanoyl-CoA <=> [Dihydrolipoyllysine-residue (2-methylpropanoyl)transferase] S-(2-methylpropanoyl)dihydrolipoyllysine. 2-Methylpropanoyl-CoA + Enzyme N6-(dihydrolipoyl)lysine <=> CoA + [Dihydrolipoyllysine-residue (2-methylpropanoyl)transferase] S-(2-methylpropanoyl)dihydrolipoyllysine (R02662, EC 2.3.1.168). Catalysed by 2-oxoisovalerate dehydrogenase E2 component (dihydrolipoyl transacylase): BTO20_11105.
* D-Phenylalanine <=> Phenylpyruvate. D-Phenylalanine + H2O + Quinone <=> Phenylpyruvate + Ammonia + Hydroquinone (R01374, EC 1.4.5.1). Catalysed by D-amino-acid dehydrogenase: BTO20_02930, BTO20_07915.
* Phenylpyruvate <=> 2-Hydroxyphenylacetate. Phenylpyruvate + Oxygen <=> 2-Hydroxyphenylacetate + CO2 (R01372, EC 1.13.11.27). Catalysed by 4-hydroxyphenylpyruvate dioxygenase: BTO20_12710.
* 2-Phenylacetamide <=> Phenylacetic acid. 2-Phenylacetamide + H2O <=> Phenylacetic acid + Ammonia (R02540, EC 3.5.1.4). Catalysed by amidase: BTO20_00320, BTO20_12430, BTO20_22895, BTO20_25125, BTO20_26885, amiE (BTO20_28080), BTO20_36110.
* Phenylacetic acid <=> Phenylacetaldehyde. Phenylacetaldehyde + NAD+ + H2O <=> Phenylacetic acid + NADH + H+ (R02536, EC 1.2.1.39). Catalysed by phenylacetaldehyde dehydrogenase: BTO20_25510, BTO20_25715, BTO20_29525, BTO20_37260, BTO20_38210.
* Benzene-1,2,4-triol <=> 2-Maleylacetate. Benzene-1,2,4-triol + Oxygen <=> 2-Maleylacetate (R03891, EC 1.13.11.37). Catalysed by hydroxyquinol 1,2-dioxygenase: BTO20_24040.
* Benzene-1,2,4-triol <=> 3-Hydroxy-cis,cis-muconate. Benzene-1,2,4-triol + Oxygen <=> 3-Hydroxy-cis,cis-muconate (R04061, EC 1.13.11.37). Catalysed by hydroxyquinol 1,2-dioxygenase: BTO20_24040.
* 2,5-Dihydroxybenzoate <=> Maleylpyruvate. 2,5-Dihydroxybenzoate + Oxygen <=> Maleylpyruvate (R02656, EC 1.13.11.4). Catalysed by gentisate 1,2-dioxygenase: BTO20_29035.
* Maleylpyruvate <=> 3-Fumarylpyruvate (R03868, EC 5.2.1.4). Catalysed by maleylpyruvate isomerase: BTO20_29045.
* 3-Fumarylpyruvate <=> Fumarate + Pyruvate. 3-Fumarylpyruvate + H2O <=> Fumarate + Pyruvate (R01085, EC 3.7.1.20, 3.7.1.5). Catalysed by acylpyruvate hydrolase: BTO20_29040; fumarylpyruvate hydrolase: BTO20_01515.
* L-Phenylalanine <=> 2-Phenylacetamide. L-Phenylalanine + Oxygen <=> 2-Phenylacetamide + CO2 (R00698, EC 1.11.1.21). Catalysed by catalase-peroxidase: BTO20_02385, BTO20_29785, BTO20_32400.
* L-Phenylalanine <=> Phenethylamine. L-Phenylalanine <=> Phenethylamine + CO2 (R00699, EC 4.1.1.28). Catalysed by aromatic-L-amino-acid/L-tryptophan decarboxylase: BTO20_16255.
* L-Phenylalanine <=> L-Tyrosine. Tetrahydrobiopterin + L-Phenylalanine + Oxygen <=> Dihydrobiopterin + L-Tyrosine + H2O (R01795, EC 1.14.16.1). Catalysed by phenylalanine-4-hydroxylase: BTO20_16865.
* L-Tyrosine + 3,4-Dihydroxy-L-phenylalanine <=> Dopaquinone. 3,4-Dihydroxy-L-phenylalanine + L-Tyrosine + Oxygen <=> Dopaquinone + 3,4-Dihydroxy-L-phenylalanine + H2O (R02078, EC 1.14.18.1). Catalysed by tyrosinase: BTO20_18015.
* 4-Hydroxyphenylacetaldehyde <=> 4-Hydroxyphenylacetate. 4-Hydroxyphenylacetaldehyde + NAD+ + H2O <=> 4-Hydroxyphenylacetate + NADH + H+ (R02695, EC 1.2.1.39). Catalysed by phenylacetaldehyde dehydrogenase: BTO20_25510, BTO20_25715, BTO20_29525, BTO20_37260, BTO20_38210.
* Mandelonitrile <=> Prunasin. Prunasin + H2O <=> Mandelonitrile + D-Glucose (R02558, EC 3.2.1.21). Catalysed by beta-glucosidase: BTO20_22825.
* Prunasin <=> Amygdalin. Prunasin + D-Glucose <=> Amygdalin + H2O (R02985, EC 3.2.1.21). Catalysed by beta-glucosidase: BTO20_22825.
* Quercetin <=> Isoquercitrin. Isoquercitrin + H2O <=> Quercetin + beta-D-Glucose (R13065, EC 3.2.1.21). Catalysed by beta-glucosidase: BTO20_22825.
* 4-Coumaryl alcohol <=> p-Hydroxyphenyl lignin (R04007, EC 1.11.1.21). Catalysed by catalase-peroxidase: BTO20_02385, BTO20_29785, BTO20_32400.
* Coniferyl alcohol <=> Guaiacyl lignin (R02596, EC 1.11.1.21). Catalysed by catalase-peroxidase: BTO20_02385, BTO20_29785, BTO20_32400.
* Sinapyl alcohol <=> Syringyl lignin (R03919, EC 1.11.1.21). Catalysed by catalase-peroxidase: BTO20_02385, BTO20_29785, BTO20_32400.
* Itaconate <=> Itaconyl-CoA. ATP + Itaconate + CoA <=> ADP + Orthophosphate + Itaconyl-CoA (R02404, EC 6.2.1.5). Catalysed by succinyl-CoA synthetase alpha subunit: BTO20_28945; succinyl-CoA synthetase beta subunit: BTO20_28950.
* Itaconate <=> Itaconyl-CoA. Succinyl-CoA + Itaconate <=> Succinate + Itaconyl-CoA (R02407, EC 2.8.3.-). Catalysed by itaconate CoA-transferase: BTO20_29010; itaconate CoA-transferase: BTO20_10515.
